Reactions with no subsystem in Paraburkholderia xenovorans LB400 (part 2 of 8)
Subsystem of Burkholderia_xenovorans_LB400_SEED_model (yw595/SEED), a genome-scale metabolic model of Paraburkholderia xenovorans LB400. It holds 742 reactions and 749 genes.

- Glycolate + 2-Demethylmenaquinone 8 => Glyoxalate + 2-Demethylmenaquinol 8 in the cytosol. Glycolate oxidase, encoded by (peg.2474 and peg.2475 and peg.2476) or (peg.2474 and peg.2475 and peg.7438) or (peg.2475 and peg.2476 and peg.7437) or (peg.2475 and peg.7437 and peg.7438).
- Glycerol-3-phosphate + 2-Demethylmenaquinone 8 => Glycerone-phosphate + 2-Demethylmenaquinol 8 in the cytosol. glycerol-3-phosphate dehydrogenase (demethylmenaquinone-8) (EC 1.1.5.3, 1.1.99.5), encoded by peg.5232.
- S-Adenosyl-L-methionine + 2-Demethylmenaquinone 8 => S-Adenosyl-homocysteine + H+ + Menaquinone 8 in the cytosol. S-adenosylmethione:2-demethylmenaquinone methyltransferase, encoded by (peg.244) or (peg.7363).
- S-Adenosyl-homocysteine + H+ + 5-Methyltetrahydropteroyltri-L-glutamate <=> S-Adenosyl-L-methionine + Tetrahydropteroyltri-L-glutamate in the cytosol. Methyltransferase (EC 2.1.1.-), encoded by peg.1351.
- S-Adenosyl-L-methionine + S + Dethiobiotin => L-Methionine + H+ + BIOT + 5'-Deoxyadenosine in the cytosol. Biotin synthase (EC 2.8.1.6), encoded by peg.2791.
- S-Adenosyl-L-methionine + 2-Octaprenyl-3-methyl-5-hydroxy-6-methoxy-1,4-benzoquinone <=> S-Adenosyl-homocysteine + Ubiquinone-8 in the cytosol. 3-demethylubiquinone-9 3-o-methyltransferase (EC 2.1.1.64), encoded by peg.4897.
- S-Adenosyl-L-methionine + trans-Aconitate <=> S-Adenosyl-homocysteine + (E)-3-(Methoxycarbonyl)pent-2-enedioate in the cytosol. S-adenosyl-L-methionine:(E)-prop-1-ene-1,2,3-tricarboxylate (EC 2.1.1.144), encoded by peg.2489.
- Glycolate + Menaquinone 8 => Glyoxalate + Menaquinol 8 in the cytosol. Glycolate oxidase, encoded by (peg.2474 and peg.2475 and peg.2476) or (peg.2474 and peg.2475 and peg.7438) or (peg.2475 and peg.2476 and peg.7437) or (peg.2475 and peg.7437 and peg.7438).
- Glycerol-3-phosphate + Menaquinone 8 => Glycerone-phosphate + Menaquinol 8 in the cytosol. glycerol-3-phosphate dehydrogenase (menaquinone-8) (EC 1.1.99.5), encoded by peg.5232.
- S-Dihydroorotate + Menaquinone 8 => Orotate + Menaquinol 8 in the cytosol. dihydroorotic acid (menaquinone-8) (EC 1.3.3.1), encoded by peg.6503.
- PRPP + Orotate => PPi + Orotidylic acid in the cytosol. Orotidine-5'-phosphate:pyrophosphate phosphoribosyltransferase (EC 2.4.2.10), encoded by peg.1851.
- H+ + Orotidylic acid => CO2 + UMP in the cytosol. Orotidine-5'-phosphate carboxy-lyase (EC 4.1.1.23), encoded by peg.2254.
- Undecaprenylphosphate + UDP-N-acetylmuramoyl-L-alanyl-D-glutamyl-6-carboxy-L-lysyl-D-alanyl- D-alanine <=> UMP + Undecaprenyl-diphospho-N-acetylmuramoyl-L-alanyl-D-glutamyl-meso-2-6-diaminopimeloyl-D-alanyl-D-alanine in the cytosol. UDPMurAc(oyl-L-Ala-D-gamma-Glu-L-Lys-D-Ala-D-Ala):undecaprenyl- (EC 2.7.8.13), encoded by peg.478.
- ATP + UMP <=> ADP + UDP in the cytosol. ATP:nucleoside-phosphate phosphotransferase (EC 2.7.4.4), encoded by peg.5468.
- Undecaprenylphosphate + UDPMurAc(oyl-L-Ala-D-gamma-Glu-L-Lys-D-Ala-D-Ala) <=> UMP + MurAc(oyl-L-Ala-D-gamma-Glu-L-Lys-D-Ala-D-Ala)-diphospho- undecaprenol in the cytosol. UDPMurAc(oyl-L-Ala-D-gamma-Glu-L-Lys-D-Ala-D-Ala):undecaprenyl- (EC 2.7.8.13), encoded by peg.478.
- UDP-N-acetylglucosamine + MurAc(oyl-L-Ala-D-gamma-Glu-L-Lys-D-Ala-D-Ala)-diphospho- undecaprenol <=> UDP + Undecaprenyl-diphospho-N-acetylmuramoyl-(N-acetylglucosamine)-L-alanyl-gamma-D-glutamyl-L-lysyl-D-alanyl-D-alanine in the cytosol. UDP-N-acetylglucosamine-N-acetylmuramyl-(pentapeptide)pyrophosphoryl-undecaprenol N-acetylglucosamine transferase (EC 2.4.1.227), encoded by peg.481.
- ATP + NH3 + Undecaprenyl-diphospho-N-acetylmuramoyl-(N-acetylglucosamine)-L-alanyl-gamma-D-glutamyl-L-lysyl-D-alanyl-D-alanine => ADP + Phosphate + H+ + Undecaprenyl-diphospho-N-acetylmuramoyl-(N-acetylglucosamine)-L-alanyl-D-isoglutaminyl-L-lysyl-D-alanyl-D-alanine in the cytosol. Undecaprenyl-diphospho-N-acetylmuramoyl-(N-acetylglucosamine)- (EC 6.3.1.2), encoded by peg.5626.
- UDP-N-acetylglucosamine + Undecaprenyl-diphospho-N-acetylmuramoyl-L-alanyl-D-glutamyl-meso-2-6-diaminopimeloyl-D-alanyl-D-alanine <=> UDP + Undecaprenyl-diphospho-N-acetylmuramoyl--N-acetylglucosamine-L-ala-D-glu-meso-2-6-diaminopimeloyl-D-ala-D-ala in the cytosol. UDP-N-acetylglucosamine-N-acetylmuramyl-(pentapeptide)pyrophosphoryl-undecaprenol N-acetylglucosamine transferase (EC 2.4.1.227), encoded by peg.481.
- ATP + NH3 + Undecaprenyl-diphospho-N-acetylmuramoyl--N-acetylglucosamine-L-ala-D-glu-meso-2-6-diaminopimeloyl-D-ala-D-ala => ADP + Phosphate + H+ + Undecaprenyl-diphospho-N-acetylmuramoyl-(N-acetylglucosamine)-L-alanyl-D-glutaminyl-meso-2,6-diaminopimeloyl-D-alanyl-D-alanine in the cytosol. Undecaprenyl-diphospho-N-acetylmuramoyl-(N-acetylglucosamine)- (EC 6.3.1.2), encoded by peg.5626.
- H2O + Phosphonoacetaldehyde => Phosphate + Acetaldehyde in the cytosol. 2-Phosphonoacetaldehyde phosphonohydrolase (EC 3.11.1.1), encoded by peg.2576.
- NAD + CoA + ACTN <=> NADH + Acetyl-CoA + H+ + Acetaldehyde in the cytosol. Acetoin dehydrogenase (EC 2.3.1.190), encoded by peg.6859 and peg.6860 and peg.6861.
- Acetyl-CoA + Spermidine => CoA + H+ + N1-Acetylspermidine in the cytosol. Spermidine acetyltransferase (EC 2.3.1.57), encoded by peg.4786.
- Acetyl-CoA + Spermidine => CoA + H+ + N8-Acetylspermidine in the cytosol. Spermidine acetyltransferase (N8) (EC 2.3.1.57), encoded by peg.4786.
- ATP + Acetyl-CoA + H2CO3 <=> ADP + Phosphate + H+ + Malonyl-CoA in the cytosol. Acetyl-CoA:carbon-dioxide ligase (ADP-forming) (EC 6.4.1.2), encoded by peg.4290.
- Glycerol-3-phosphate + CDP-1,2-didodecanoylglycerol <=> CMP + Phosphatidylglycerophosphate didodecanoyl in the cytosol. Phosphatidylglycerol synthase (n-C12:0) (EC 2.7.8.5), encoded by peg.2908.
- H2O + Phosphatidylglycerophosphate didodecanoyl => Phosphate + H+ + Phosphatidylglycerol didodecanoyl in the cytosol. phosphatidylglycerol phosphate phosphatase (n-C14:0) (EC 3.1.3.27), encoded by peg.2251.
- H2O + Phosphatidylglycerol didodecanoyl <=> H+ + ddca + 2-Acyl-sn-glycero-3-phosphoglycerol dodecanoyl in the cytosol. Phospholipase A1 (phosphatidylglycerol, n-C12:0) (periplasm) (EC 3.1.1.32), encoded by (peg.1002) or (peg.6280).
- H2O + phosphatidylethanolamine didodecanoyl <=> H+ + ddca + 2-Acyl-sn-glycero-3-phosphoethanolamine dodecanoyl in the cytosol. Phospholipase A1 (phosphatidylethanolamine, n-C12:0) (periplasm) (EC 3.1.1.32), encoded by (peg.1002) or (peg.6280).
- H2O + 1-Acyl-sn-glycero-3-phosphoglycerol dodecanoyl <=> H+ + ddca + Glycerophosphoglycerol in the cytosol. Lysophospholipase L1 (2-acylglycerophosphoglycerol, n-C12:0) (periplasm) (EC 3.1.1.5), encoded by peg.4874.
- H2O + 1-Acyl-sn-glycero-3-phosphoethanolamine dodecanoyl <=> H+ + Glycerophosphoethanolamine + ddca in the cytosol. Lysophospholipase L1 (2-acylglycerophosphoethanolamine, n-C12:0) (periplasm) (EC 3.1.1.5), encoded by peg.4874.
- H2O + 2-Acyl-sn-glycero-3-phosphoethanolamine hexadec-9-enoyl <=> H+ + Glycerophosphoethanolamine + hexadecenoate in the cytosol. Lysophospholipase L2 (2-acylglycerophosphoethanolamine, n-C16:1) (EC 3.1.1.5), encoded by peg.4874.
- H2O + 1-Acyl-sn-glycero-3-phosphoethanolamine hexadec-9-enoyl <=> H+ + Glycerophosphoethanolamine + hexadecenoate in the cytosol. Lysophospholipase L1 (2-acylglycerophosphoethanolamine, n-C16:1) (periplasm) (EC 3.1.1.5), encoded by peg.4874.
- H2O + L-2-Lysophosphatidylethanolamine <=> H+ + Glycerophosphoethanolamine + octadecenoate in the cytosol. Lysophospholipase L1 (2-acylglycerophosphoethanolamine, n-C18:1) (periplasm) (EC 3.1.1.5), encoded by peg.4874.
- H2O + 2-Acyl-sn-glycero-3-phosphoethanolamine octadec-11-enoyl <=> H+ + Glycerophosphoethanolamine + octadecenoate in the cytosol. Lysophospholipase L2 (2-acylglycerophosphoethanolamine, n-C18:1) (EC 3.1.1.5), encoded by peg.4874.
- H2O + 1-Acyl-sn-glycero-3-phosphoethanolamine tetradec-7-enoyl <=> H+ + Glycerophosphoethanolamine + tetradecenoate in the cytosol. Lysophospholipase L1 (2-acylglycerophosphoethanolamine, n-C14:1) (periplasm) (EC 3.1.1.5), encoded by peg.4874.
- H2O + 2-Acyl-sn-glycero-3-phosphoethanolamine tetradec-7-enoyl <=> H+ + Glycerophosphoethanolamine + tetradecenoate in the cytosol. Lysophospholipase L2 (2-acylglycerophosphoethanolamine, n-C14:1) (EC 3.1.1.5), encoded by peg.4874.
- H2O + 1-Acyl-sn-glycero-3-phosphoethanolamine hexadecanoyl <=> H+ + Palmitate + Glycerophosphoethanolamine in the cytosol. Lysophospholipase L1 (2-acylglycerophosphoethanolamine, n-C16:0) (periplasm) (EC 3.1.1.5), encoded by peg.4874.
- H2O + 2-Acyl-sn-glycero-3-phosphoethanolamine (n-C16:0) <=> H+ + Palmitate + Glycerophosphoethanolamine in the cytosol. Lysophospholipase L2 (2-acylglycerophosphoethanolamine, n-C16:0) (EC 3.1.1.5), encoded by peg.4874.
- H+ [extracellular] + Palmitate [extracellular] <=> H+ [cytosol] + Palmitate [cytosol]. Hexadecanoate transport via proton symport, encoded by peg.1779.
- H2O + phosphatidylethanolamine dihexadecanoyl <=> H+ + Palmitate + 2-Acyl-sn-glycero-3-phosphoethanolamine (n-C16:0) in the cytosol. Phospholipase A1 (phosphatidylethanolamine, n-C16:0) (periplasm) (EC 3.1.1.32), encoded by (peg.1002) or (peg.6280).
- H2O + 1-hexadecanoyl-sn-glycerol 3-phosphate <=> H+ + Glycerol-3-phosphate + Palmitate in the cytosol. Lysophospholipase L1 (2-acylglycerophosphotidate, n-C16:0) (periplasm) (EC 3.1.1.5), encoded by peg.4874.
- Glycerol-3-phosphate + fa12coa => CoA + 1-anteisoheptadecanoyl-sn-glycerol 3-phosphate in the cytosol. anteisoheptadecanoyl-glycerol-3-phosphate O-acyltransferase (EC 2.3.1.15), encoded by peg.2881 and peg.5109.
- fa12coa + 1-anteisoheptadecanoyl-sn-glycerol 3-phosphate => CoA + 1,2-dianteisoheptadecanoyl-sn-glycerol 3-phosphate in the cytosol. anteisoheptadecanoyl-1-acylglycerol-3-phosphate O-acyltransferase (EC 2.3.1.51), encoded by (peg.7605) or (peg.8714).
- CTP + 1,2-dianteisoheptadecanoyl-sn-glycerol 3-phosphate <=> PPi + CDP-1,2-dianteisoheptadecanoylglycerol in the cytosol. anteisoheptadecanoyl-phosphatidate cytidylyltransferase (EC 2.7.7.41), encoded by peg.5465.
- L-Serine + CDP-1,2-dianteisoheptadecanoylglycerol => CMP + H+ + Dianteisoheptadecanoylphosphatidylserine in the cytosol. anteisoheptadecanoyl-CDPdiacylglycerol-serine O-phosphatidyltransferase (EC 2.7.8.8), encoded by peg.54.
- 2 H+ + Dianteisoheptadecanoylphosphatidylserine <=> CO2 + Dianteisoheptadecanoylphosphatidylethanolamine in the cytosol. anteisoheptadecanoyl-phosphatidylserine decarboxylase (EC 4.1.1.65), encoded by (peg.4520) or (peg.55).
- Glycerol-3-phosphate + CDP-1,2-dianteisoheptadecanoylglycerol <=> CMP + Dianteisoheptadecanoylphosphatidylglycerophosphate in the cytosol. anteisoheptadecanoyl-CDPdiacylglycerol:sn-glycerol-3-phosphate 3-phosphatidyltransferase (EC 2.7.8.5), encoded by peg.2908.
- H2O + Dianteisoheptadecanoylphosphatidylglycerophosphate => Phosphate + H+ + Dianteisoheptadecanoylphosphatidylglycerol in the cytosol. anteisoheptadecanoyl-Phosphatidylglycerophosphate phosphohydrolase (EC 3.1.3.27), encoded by peg.2251.
- 2 Dianteisoheptadecanoylphosphatidylglycerol <=> Glycerol + Anteisoheptadecanoylcardiolipin (B. subtilis) in the cytosol. anteisoheptadecanoyl-cardiolipin synthase, encoded by (peg.2538) or (peg.4828) or (peg.5486) or (peg.7372) or (peg.8473).
- 2 Dianteisopentadecanoylphosphatidylglycerol <=> Glycerol + Anteisopentadecanoylcardiolipin (B. subtilis) in the cytosol. anteisopentadecanoyl-cardiolipin synthase, encoded by (peg.2538) or (peg.4828) or (peg.5486) or (peg.7372) or (peg.8473).
- 2 Phosphatidylglycerol dioctadecanoyl <=> Glycerol + Stearoylcardiolipin (B. subtilis) in the cytosol. stearoyl-cardiolipin synthase, encoded by (peg.2538) or (peg.4828) or (peg.5486) or (peg.7372) or (peg.8473).
- Glycerol [cytosol] <=> Glycerol [extracellular]. glycerol transport in/out via diffusion reversible, encoded by peg.5234.
- 2 Phosphatidylglycerol ditetradecanoyl <=> Glycerol + Myristoylcardiolipin (B. subtilis) in the cytosol. myristoyl-cardiolipin synthase, encoded by (peg.2538) or (peg.4828) or (peg.5486) or (peg.7372) or (peg.8473).
- ATP + 1,2-Dianteisoheptadecanoyl-sn-glycerol <=> ADP + 1,2-dianteisoheptadecanoyl-sn-glycerol 3-phosphate in the cytosol. anteisoheptadecanoyl-Diacylglycerol kinase (EC 2.7.1.107), encoded by peg.65.
- H2O + 1-dodecanoyl-sn-glycerol 3-phosphate <=> H+ + Glycerol-3-phosphate + ddca in the cytosol. Lysophospholipase L1 (2-acylglycerophosphotidate, n-C12:0) (periplasm) (EC 3.1.1.5), encoded by peg.4874.
- Glycerol-3-phosphate + Myristoyl-CoA => CoA + 1-tetradecanoyl-sn-glycerol 3-phosphate in the cytosol. myristoyl-glycerol-3-phosphate O-acyltransferase (EC 2.3.1.15), encoded by peg.2881 and peg.5109.
- H2O + 1,2-ditetradecanoyl-sn-glycerol 3-phosphate <=> H+ + Myristic acid + 1-tetradecanoyl-sn-glycerol 3-phosphate in the cytosol. Phospholipase A2 (phosphatidate, n-C14:0) (periplasm) (EC 3.1.1.4), encoded by (peg.1002) or (peg.6280).
- H2O + Phosphatidylglycerol ditetradecanoyl <=> H+ + Myristic acid + 1-Acyl-sn-glycero-3-phosphoglycerol tetradecanoyl in the cytosol. Phospholipase A2 (phosphatidylglycerol, n-C14:0) (periplasm) (EC 3.1.1.4), encoded by (peg.1002) or (peg.6280).
- ATP + CoA + H+ + Myristic acid => PPi + AMP + Myristoyl-CoA in the cytosol. fatty-acid--CoA ligase (tetradecanoate) (EC 6.2.1.3), encoded by (peg.2054) or (peg.2058) or (peg.2227) or (peg.2732) or (peg.2737) or (peg.2738) or (peg.2747) or (peg.3345) or (peg.3502) or (peg.3525) or (peg.3610) or (peg.3697) or (peg.4291) or (peg.4296) or (peg.4322) or (peg.469) or (peg.5111) or (peg.553) or (peg.5983 and peg.5984) or (peg.6139) or (peg.6157) or (peg.6169) or (peg.6412) or (peg.7651) or (peg.8058) or (peg.8092) or (peg.8107) or (peg.8143) or (peg.8394) or (peg.924) or (peg.964).
- Myristoyl-CoA + 1-tetradecanoyl-sn-glycerol 3-phosphate => CoA + 1,2-ditetradecanoyl-sn-glycerol 3-phosphate in the cytosol. myristoyl-1-acylglycerol-3-phosphate O-acyltransferase (EC 2.3.1.51), encoded by (peg.7605) or (peg.8714).
- CTP + 1,2-ditetradecanoyl-sn-glycerol 3-phosphate <=> PPi + CDP-1,2-ditetradecanoylglycerol in the cytosol. CDP-diacylglycerol synthetase (n-C14:0) (EC 2.7.7.41), encoded by peg.5465.
- L-Serine + CDP-1,2-ditetradecanoylglycerol => CMP + H+ + phosphatidylserine ditetradecanoyl in the cytosol. Phosphatidylserine syntase (n-C14:0) (EC 2.7.8.8), encoded by peg.54.
- 2 H+ + phosphatidylserine ditetradecanoyl <=> CO2 + phosphatidylethanolamine ditetradecanoyl in the cytosol. Phosphatidylserine decarboxylase (n-C14:0) (EC 4.1.1.65), encoded by (peg.4520) or (peg.55).
- H2O + phosphatidylethanolamine ditetradecanoyl <=> H+ + Myristic acid + 1-Acyl-sn-glycero-3-phosphoethanolamine tetradecanoyl in the cytosol. Phospholipase A2 (phosphatidylethanolamine, n-C14:0) (periplasm) (EC 3.1.1.4), encoded by (peg.1002) or (peg.6280).
- H2O + 1-Acyl-sn-glycero-3-phosphoglycerol tetradecanoyl <=> H+ + Glycerophosphoglycerol + Myristic acid in the cytosol. Lysophospholipase L1 (2-acylglycerophosphoglycerol, n-C14:0) (periplasm) (EC 3.1.1.5), encoded by peg.4874.
- H2O + 2-Acyl-sn-glycero-3-phosphoglycerol octadec-11-enoyl <=> H+ + Glycerophosphoglycerol + octadecenoate in the cytosol. Lysophospholipase L2 (2-acylglycerophosphoglycerol, n-C18:1) (EC 3.1.1.5), encoded by peg.4874.
- H2O + 1-Acyl-sn-glycero-3-phosphoglycerol hexadec-9-enoyl <=> H+ + Glycerophosphoglycerol + hexadecenoate in the cytosol. Lysophospholipase L1 (2-acylglycerophosphoglycerol, n-C16:1) (periplasm) (EC 3.1.1.5), encoded by peg.4874.
- H2O + 1-Acyl-sn-glycero-3-phosphoglycerol octadec-11-enoyl <=> H+ + Glycerophosphoglycerol + octadecenoate in the cytosol. Lysophospholipase L1 (2-acylglycerophosphoglycerol, n-C18:1) (periplasm) (EC 3.1.1.5), encoded by peg.4874.
- H2O + 2-Acyl-sn-glycero-3-phosphoglycerol dodecanoyl <=> H+ + ddca + Glycerophosphoglycerol in the cytosol. Lysophospholipase L2 (2-acylglycerophosphoglycerol, n-C12:0) (EC 3.1.1.5), encoded by peg.4874.
- H2O + phosphatidylethanolamine didodecanoyl <=> H+ + ddca + 1-Acyl-sn-glycero-3-phosphoethanolamine dodecanoyl in the cytosol. Phospholipase A2 (phosphatidylethanolamine, n-C12:0) (periplasm) (EC 3.1.1.4), encoded by (peg.1002) or (peg.6280).
- H2O + 1,2-didodecanoyl-sn-glycerol 3-phosphate <=> H+ + ddca + 2-dodecanoyl-sn-glycerol 3-phosphate in the cytosol. Phospholipase A1 (phosphatidate, n-C12:0) (periplasm) (EC 3.1.1.32), encoded by (peg.1002) or (peg.6280).
- H2O + 2-dodecanoyl-sn-glycerol 3-phosphate <=> H+ + Glycerol-3-phosphate + ddca in the cytosol. Lysophospholipase L2 (2-acylglycerophosphotidate, n-C12:0) (EC 3.1.1.5), encoded by peg.4874.
- Glycerol-3-phosphate + Palmitoyl-ACP => ACP + 1-hexadecanoyl-sn-glycerol 3-phosphate in the cytosol. glycerol-3-phosphate acyltransferase (C16:0) (EC 2.3.1.15), encoded by peg.2881 and peg.5109.
- CoA + 13-methyl-tetra-decanoyl-ACP <=> fa3coa + ACP in the cytosol. 13-methyl-tetra-decanoyl-ACP:[acyl-carrier-protein] transferase (EC 2.3.1.0), encoded by peg.2883.
- CoA + 12-methyl-tetra-decanoyl-ACP <=> fa4coa + ACP in the cytosol. 12-methyl-tetra-decanoyl-ACP:[acyl-carrier-protein] transferase (EC 2.3.1.0), encoded by peg.2883.
- Glycerol-3-phosphate + fa4coa => CoA + 1-anteisopentadecanoyl-sn-glycerol 3-phosphate in the cytosol. anteisopentadecanoyl-glycerol-3-phosphate O-acyltransferase (EC 2.3.1.15), encoded by peg.2881 and peg.5109.
- fa4coa + 1-anteisopentadecanoyl-sn-glycerol 3-phosphate => CoA + 1,2-dianteisopentadecanoyl-sn-glycerol 3-phosphate in the cytosol. anteisopentadecanoyl-1-acylglycerol-3-phosphate O-acyltransferase (EC 2.3.1.51), encoded by (peg.7605) or (peg.8714).
- ATP + 1,2-Dianteisopentadecanoyl-sn-glycerol <=> ADP + 1,2-dianteisopentadecanoyl-sn-glycerol 3-phosphate in the cytosol. anteisopentadecanoyl-Diacylglycerol kinase (EC 2.7.1.107), encoded by peg.65.
- CTP + 1,2-dianteisopentadecanoyl-sn-glycerol 3-phosphate <=> PPi + CDP-1,2-dianteisopentadecanoylglycerol in the cytosol. anteisopentadecanoyl-phosphatidate cytidylyltransferase (EC 2.7.7.41), encoded by peg.5465.
- L-Serine + CDP-1,2-dianteisopentadecanoylglycerol => CMP + H+ + Dianteisopentadecanoylphosphatidylserine in the cytosol. anteisopentadecanoyl-CDPdiacylglycerol-serine O-phosphatidyltransferase (EC 2.7.8.8), encoded by peg.54.
- 2 H+ + Dianteisopentadecanoylphosphatidylserine <=> CO2 + Dianteisopentadecanoylphosphatidylethanolamine in the cytosol. anteisopentadecanoyl-phosphatidylserine decarboxylase (EC 4.1.1.65), encoded by (peg.4520) or (peg.55).
- Glycerol-3-phosphate + CDP-1,2-dianteisopentadecanoylglycerol <=> CMP + Dianteisopentadecanoylphosphatidylglycerophosphate in the cytosol. anteisopentadecanoyl-CDPdiacylglycerol:sn-glycerol-3-phosphate 3-phosphatidyltransferase (EC 2.7.8.5), encoded by peg.2908.
- H2O + Dianteisopentadecanoylphosphatidylglycerophosphate => Phosphate + H+ + Dianteisopentadecanoylphosphatidylglycerol in the cytosol. anteisopentadecanoyl-Phosphatidylglycerophosphate phosphohydrolase (EC 3.1.3.27), encoded by peg.2251.
- 2-Methylbutyryl-CoA + ACP <=> CoA + 2-methylbutyryl-ACP in the cytosol. 2-methylbutanoyl-CoA:[acyl-carrier-protein] transferase (EC 2.3.1.0), encoded by peg.2883.
- H+ + Malonyl-acyl-carrierprotein- + 2-methylbutyryl-ACP => CO2 + ACP + 4-methyl-3-oxo-hexanoyl-ACP in the cytosol. 4-methyl-3-oxo-hexanoyl-ACP:malonyl-[acyl-carrier-protein] C-acyltransferase (decarboxylating) (EC 2.3.1.0), encoded by (peg.2014 and peg.2886) or (peg.2016 and peg.2886) or (peg.2882 and peg.2886) or (peg.2886 and peg.3696) or (peg.2886 and peg.3702).
- CoA + Myristoyl-ACP <=> Myristoyl-CoA + ACP in the cytosol. tetradecanoyl-ACP:[acyl-carrier-protein] transferase (EC 2.3.1.1), encoded by peg.2883.
- CoA + 14-methyl-hexa-decanoyl-ACP <=> fa12coa + ACP in the cytosol. 14-methyl-hexa-decanoyl-ACP:[acyl-carrier-protein] transferase (EC 2.3.1.0), encoded by peg.2883.
- CoA + 15-methyl-hexa-decanoyl-ACP <=> fa11coa + ACP in the cytosol. 15-methyl-hexa-decanoyl-ACP:[acyl-carrier-protein] transferase (EC 2.3.1.0), encoded by peg.2883.
- Glycerol-3-phosphate + fa11coa => CoA + 1-isoheptadecanoyl-sn-glycerol 3-phosphate in the cytosol. isoheptadecanoyl-glycerol-3-phosphate O-acyltransferase (EC 2.3.1.15), encoded by peg.2881 and peg.5109.
- CoA + Octodecanoyl-ACP <=> strcoa + ACP in the cytosol. stearyl-ACP:[acyl-carrier-protein] transferase (EC 2.3.1.3), encoded by peg.2883.
- Glycerol-3-phosphate + strcoa => CoA + 1-octadecanoyl-sn-glycerol 3-phosphate in the cytosol. stearoyl-glycerol-3-phosphate O-acyltransferase (EC 2.3.1.15), encoded by peg.2881 and peg.5109.
- H2O + 1-octadecanoyl-sn-glycerol 3-phosphate <=> H+ + Glycerol-3-phosphate + ocdca in the cytosol. Lysophospholipase L1 (2-acylglycerophosphotidate, n-C18:0) (periplasm) (EC 3.1.1.5), encoded by peg.4874.
- Glycerol-3-phosphate + CDP-1,2-dihexadecanoylglycerol <=> CMP + Phosphatidylglycerophosphate dihexadecanoyl in the cytosol. Phosphatidylglycerol synthase (n-C16:0) (EC 2.7.8.5), encoded by peg.2908.
- H2O + Phosphatidylglycerophosphate dihexadecanoyl => Phosphate + H+ + Phosphatidylglycerol dihexadecanoyl in the cytosol. phosphatidylglycerol phosphate phosphatase (n-C16:0) (EC 3.1.3.27), encoded by peg.2251.
- Glycerol-3-phosphate + Tetradecenoyl-ACP => ACP + 1-tetradec-7-enoyl-sn-glycerol 3-phosphate in the cytosol. glycerol-3-phosphate acyltransferase (C14:1) (EC 2.3.1.15), encoded by peg.2881 and peg.5109.
- H2O + 1,2-ditetradec-7-enoyl-sn-glycerol 3-phosphate <=> H+ + tetradecenoate + 1-tetradec-7-enoyl-sn-glycerol 3-phosphate in the cytosol. Phospholipase A2 (phosphatidate, n-C14:1) (periplasm) (EC 3.1.1.4), encoded by (peg.1002) or (peg.6280).
- H2O + 1,2-ditetradec-7-enoyl-sn-glycerol 3-phosphate <=> H+ + tetradecenoate + 2-tetradec-7-enoyl-sn-glycerol 3-phosphate in the cytosol. Phospholipase A1 (phosphatidate, n-C14:1) (periplasm) (EC 3.1.1.32), encoded by (peg.1002) or (peg.6280).
- H2O + phosphatidylethanolamine ditetradec-7-enoyl <=> H+ + tetradecenoate + 2-Acyl-sn-glycero-3-phosphoethanolamine tetradec-7-enoyl in the cytosol. Phospholipase A1 (phosphatidylethanolamine, n-C14:1) (periplasm) (EC 3.1.1.32), encoded by (peg.1002) or (peg.6280).
- H2O + 2-Acyl-sn-glycero-3-phosphoglycerol tetradec-7-enoyl <=> H+ + Glycerophosphoglycerol + tetradecenoate in the cytosol. Lysophospholipase L2 (2-acylglycerophosphoglycerol, n-C14:1) (EC 3.1.1.5), encoded by peg.4874.
- H2O + 2-Acyl-sn-glycero-3-phosphoglycerol hexadec-9-enoyl <=> H+ + Glycerophosphoglycerol + hexadecenoate in the cytosol. Lysophospholipase L2 (2-acylglycerophosphoglycerol, n-C16:1) (EC 3.1.1.5), encoded by peg.4874.
- H2O + 1-Acyl-sn-glycero-3-phosphoglycerol tetradec-7-enoyl <=> H+ + Glycerophosphoglycerol + tetradecenoate in the cytosol. Lysophospholipase L1 (2-acylglycerophosphoglycerol, n-C14:1) (periplasm) (EC 3.1.1.5), encoded by peg.4874.
- H2O + 1-Acyl-sn-glycero-3-phosphoglycerol octadecanoyl <=> H+ + ocdca + Glycerophosphoglycerol in the cytosol. Lysophospholipase L1 (2-acylglycerophosphoglycerol, n-C18:0) (periplasm) (EC 3.1.1.5), encoded by peg.4874.
- H2O + 2-Acyl-sn-glycero-3-phosphoethanolamine (n-C18:0) <=> H+ + Glycerophosphoethanolamine + ocdca in the cytosol. Lysophospholipase L2 (2-acylglycerophosphoethanolamine, n-C18:0) (EC 3.1.1.5), encoded by peg.4874.
- H2O + 1-Acyl-sn-glycero-3-phosphoethanolamine tetradecanoyl <=> H+ + Glycerophosphoethanolamine + Myristic acid in the cytosol. Lysophospholipase L1 (2-acylglycerophosphoethanolamine, n-C14:0) (periplasm) (EC 3.1.1.5), encoded by peg.4874.
- H2O + 2-Acyl-sn-glycero-3-phosphoethanolamine tetradecanoyl <=> H+ + Glycerophosphoethanolamine + Myristic acid in the cytosol. Lysophospholipase L2 (2-acylglycerophosphoethanolamine, n-C14:0) (EC 3.1.1.5), encoded by peg.4874.
- H2O + 2-Acyl-sn-glycero-3-phosphoethanolamine dodecanoyl <=> H+ + Glycerophosphoethanolamine + ddca in the cytosol. Lysophospholipase L2 (2-acylglycerophosphoethanolamine, n-C12:0) (EC 3.1.1.5), encoded by peg.4874.
- H2O + Phosphatidylglycerol didodecanoyl <=> H+ + ddca + 1-Acyl-sn-glycero-3-phosphoglycerol dodecanoyl in the cytosol. Phospholipase A2 (phosphatidylglycerol, n-C12:0) (periplasm) (EC 3.1.1.4), encoded by (peg.1002) or (peg.6280).
- H2O + 1,2-didodecanoyl-sn-glycerol 3-phosphate <=> H+ + ddca + 1-dodecanoyl-sn-glycerol 3-phosphate in the cytosol. Phospholipase A2 (phosphatidate, n-C12:0) (periplasm) (EC 3.1.1.4), encoded by (peg.1002) or (peg.6280).
- Dodecanoyl-ACP + 1-dodecanoyl-sn-glycerol 3-phosphate => ACP + 1,2-didodecanoyl-sn-glycerol 3-phosphate in the cytosol. 1-tetradecanoyl-sn-glycerol 3-phosphate O-acyltransferase (n-C12:0) (EC 2.3.1.51), encoded by (peg.7605) or (peg.8714).
- ATP + 1,2-Diacyl-sn-glycerol didodecanoyl <=> ADP + 1,2-didodecanoyl-sn-glycerol 3-phosphate in the cytosol. diacylglycerol kinase (n-C12:0) (EC 2.7.1.107), encoded by peg.65.
- CTP + 1,2-didodecanoyl-sn-glycerol 3-phosphate <=> PPi + CDP-1,2-didodecanoylglycerol in the cytosol. CDP-diacylglycerol synthetase (n-C12:0) (EC 2.7.7.41), encoded by peg.5465.
- L-Serine + CDP-1,2-didodecanoylglycerol => CMP + H+ + phosphatidylserine didodecanoyl in the cytosol. Phosphatidylserine syntase (n-C12:0) (EC 2.7.8.8), encoded by peg.54.
- 2 H+ + phosphatidylserine didodecanoyl <=> CO2 + phosphatidylethanolamine didodecanoyl in the cytosol. Phosphatidylserine decarboxylase (n-C12:0) (EC 4.1.1.65), encoded by (peg.4520) or (peg.55).
- H2O + CDP-1,2-didodecanoylglycerol => CMP + 1,2-didodecanoyl-sn-glycerol 3-phosphate in the cytosol. CDP-Diacylglycerol pyrophostatase (n-C12:0) (EC 3.6.1.26), encoded by peg.8699.
- H2O + 1,2-ditetradecanoyl-sn-glycerol 3-phosphate <=> H+ + Myristic acid + 2-tetradecanoyl-sn-glycerol 3-phosphate in the cytosol. Phospholipase A1 (phosphatidate, n-C14:0) (periplasm) (EC 3.1.1.32), encoded by (peg.1002) or (peg.6280).
- H2O + phosphatidylethanolamine ditetradecanoyl <=> H+ + Myristic acid + 2-Acyl-sn-glycero-3-phosphoethanolamine tetradecanoyl in the cytosol. Phospholipase A1 (phosphatidylethanolamine, n-C14:0) (periplasm) (EC 3.1.1.32), encoded by (peg.1002) or (peg.6280).
- H2O + Phosphatidylglycerol ditetradecanoyl <=> H+ + Myristic acid + 2-Acyl-sn-glycero-3-phosphoglycerol tetradecanoyl in the cytosol. Phospholipase A1 (phosphatidylglycerol, n-C14:0) (periplasm) (EC 3.1.1.32), encoded by (peg.1002) or (peg.6280).
- H2O + 1-tetradecanoyl-sn-glycerol 3-phosphate <=> H+ + Glycerol-3-phosphate + Myristic acid in the cytosol. Lysophospholipase L1 (2-acylglycerophosphotidate, n-C14:0) (periplasm) (EC 3.1.1.5), encoded by peg.4874.
- Glycerol-3-phosphate + Dodecanoyl-ACP => ACP + 1-dodecanoyl-sn-glycerol 3-phosphate in the cytosol. glycerol-3-phosphate acyltransferase (C12:0) (EC 2.3.1.15), encoded by peg.2881 and peg.5109.
- Glycerol-3-phosphate + CDP-1,2-dihexadec-9-enoylglycerol <=> CMP + Phosphatidylglycerophosphate dihexadec-9-enoyl in the cytosol. Phosphatidylglycerol synthase (n-C16:1) (EC 2.7.8.5), encoded by peg.2908.
- H2O + Phosphatidylglycerophosphate dihexadec-9-enoyl => Phosphate + H+ + Phosphatidylglycerol dihexadec-9-enoyl in the cytosol. phosphatidylglycerol phosphate phosphatase (n-C16:1) (EC 3.1.3.27), encoded by peg.2251.
- H2O + Phosphatidylglycerol dihexadec-9-enoyl <=> H+ + hexadecenoate + 2-Acyl-sn-glycero-3-phosphoglycerol hexadec-9-enoyl in the cytosol. Phospholipase A1 (phosphatidylglycerol, n-C16:1) (periplasm) (EC 3.1.1.32), encoded by (peg.1002) or (peg.6280).
- H2O + phosphatidylethanolamine dihexadec-9enoyl <=> H+ + hexadecenoate + 2-Acyl-sn-glycero-3-phosphoethanolamine hexadec-9-enoyl in the cytosol. Phospholipase A1 (phosphatidylethanolamine, n-C16:1) (periplasm) (EC 3.1.1.32), encoded by (peg.1002) or (peg.6280).
- H2O + 1,2-dihexadec-9-enoyl-sn-glycerol 3-phosphate <=> H+ + hexadecenoate + 2-hexadec-9-enoyl-sn-glycerol 3-phosphate in the cytosol. Phospholipase A1 (phosphatidate, n-C16:1) (periplasm) (EC 3.1.1.32), encoded by (peg.1002) or (peg.6280).
- H2O + 2-hexadec-9-enoyl-sn-glycerol 3-phosphate <=> H+ + Glycerol-3-phosphate + hexadecenoate in the cytosol. Lysophospholipase L2 (2-acylglycerophosphotidate, n-C16:1) (EC 3.1.1.5), encoded by peg.4874.
- H2O + 2-tetradec-7-enoyl-sn-glycerol 3-phosphate <=> H+ + Glycerol-3-phosphate + tetradecenoate in the cytosol. Lysophospholipase L2 (2-acylglycerophosphotidate, n-C14:1) (EC 3.1.1.5), encoded by peg.4874.
- Glycerol-3-phosphate + Octadecanoyl-ACP => ACP + 1-octadecanoyl-sn-glycerol 3-phosphate in the cytosol. glycerol-3-phosphate acyltransferase (C18:0) (EC 2.3.1.15), encoded by peg.2881 and peg.5109.
- Octadecanoyl-ACP + 1-octadecanoyl-sn-glycerol 3-phosphate => ACP + 1,2-dioctadecanoyl-sn-glycerol 3-phosphate in the cytosol. 1-octadecanoyl-sn-glycerol 3-phosphate O-acyltransferase (n-C18:0) (EC 2.3.1.51), encoded by (peg.7605) or (peg.8714).
- Glycerol-3-phosphate + CDP-1,2-dioctadec-11-enoylglycerol <=> CMP + Phosphatidylglycerophosphate dioctadec-11-enoyl in the cytosol. Phosphatidylglycerol synthase (n-C18:1) (EC 2.7.8.5), encoded by peg.2908.
- H2O + Phosphatidylglycerophosphate dioctadec-11-enoyl => Phosphate + H+ + Phosphatidylglycerol dioctadec-11-enoyl in the cytosol. phosphatidylglycerol phosphate phosphatase (n-C18:1) (EC 3.1.3.27), encoded by peg.2251.
- H2O + Phosphatidylglycerol dioctadec-11-enoyl <=> H+ + octadecenoate + 1-Acyl-sn-glycero-3-phosphoglycerol octadec-11-enoyl in the cytosol. Phospholipase A2 (phosphatidylglycerol, n-C18:1) (periplasm) (EC 3.1.1.4), encoded by (peg.1002) or (peg.6280).
- H2O + 1,2-dioctadec-11-enoyl-sn-glycerol 3-phosphate <=> H+ + octadecenoate + 1-octadec-11-enoyl-sn-glycerol 3-phosphate in the cytosol. Phospholipase A2 (phosphatidate, n-C18:1) (periplasm) (EC 3.1.1.4), encoded by (peg.1002) or (peg.6280).
- H2O + phosphatidylethanolamine dioctadec-11-enoyl <=> H+ + L-2-Lysophosphatidylethanolamine + octadecenoate in the cytosol. Phospholipase A2 (phosphatidylethanolamine, n-C18:1) (periplasm) (EC 3.1.1.4), encoded by (peg.1002) or (peg.6280).
- H2O + H+ + L-2-Lysophosphatidylethanolamine => Glycerophosphoethanolamine + ocdca in the cytosol. Lysophospholipase L1 (2-acylglycerophosphoethanolamine, n-C18:0) (periplasm) (EC 3.1.1.5), encoded by peg.4874.
- H2O + 2-Acyl-sn-glycero-3-phosphoglycerol octadecanoyl <=> H+ + ocdca + Glycerophosphoglycerol in the cytosol. Lysophospholipase L2 (2-acylglycerophosphoglycerol, n-C18:0) (EC 3.1.1.5), encoded by peg.4874.
- H2O + phosphatidylethanolamine dioctadecanoyl <=> H+ + ocdca + 2-Acyl-sn-glycero-3-phosphoethanolamine (n-C18:0) in the cytosol. Phospholipase A1 (phosphatidylethanolamine, n-C18:0) (periplasm) (EC 3.1.1.32), encoded by (peg.1002) or (peg.6280).
- H2O + phosphatidylethanolamine dioctadecanoyl <=> 3 H+ + ocdca + L-2-Lysophosphatidylethanolamine in the cytosol. Phospholipase A2 (phosphatidylethanolamine, n-C18:0) (periplasm) (EC 3.1.1.4), encoded by (peg.1002) or (peg.6280).
- H2O + 2-Acyl-sn-glycero-3-phosphoglycerol tetradecanoyl <=> H+ + Glycerophosphoglycerol + Myristic acid in the cytosol. Lysophospholipase L2 (2-acylglycerophosphoglycerol, n-C14:0) (EC 3.1.1.5), encoded by peg.4874.
- H2O + 2-Acyl-sn-glycero-3-phosphoglycerol hexadecanoyl <=> H+ + Palmitate + Glycerophosphoglycerol in the cytosol. Lysophospholipase L2 (2-acylglycerophosphoglycerol, n-C16:0) (EC 3.1.1.5), encoded by peg.4874.
- H2O + 1,2-dihexadecanoyl-sn-glycerol 3-phosphate <=> H+ + Palmitate + 2-hexadecanoyl-sn-glycerol 3-phosphate in the cytosol. Phospholipase A1 (phosphatidate, n-C16:0) (periplasm) (EC 3.1.1.32), encoded by (peg.1002) or (peg.6280).
- H+ [extracellular] + Myristic acid [extracellular] <=> H+ [cytosol] + Myristic acid [cytosol]. Tetradecanoate transport via proton symport, encoded by peg.1779.
- ATP + CoA + H+ + octadecenoate => PPi + AMP + Octadecenoyl-CoA in the cytosol. fatty-acid--CoA ligase (octadecenoate) (EC 6.2.1.3), encoded by (peg.2054) or (peg.2058) or (peg.2227) or (peg.2732) or (peg.2737) or (peg.2738) or (peg.2747) or (peg.3345) or (peg.3502) or (peg.3525) or (peg.3610) or (peg.3697) or (peg.4291) or (peg.4296) or (peg.4322) or (peg.469) or (peg.5111) or (peg.553) or (peg.5983 and peg.5984) or (peg.6139) or (peg.6157) or (peg.6169) or (peg.6412) or (peg.7651) or (peg.8058) or (peg.8092) or (peg.8107) or (peg.8143) or (peg.8394) or (peg.924) or (peg.964).
- H2O + Phosphatidylglycerol dioctadec-11-enoyl <=> H+ + octadecenoate + 2-Acyl-sn-glycero-3-phosphoglycerol octadec-11-enoyl in the cytosol. Phospholipase A1 (phosphatidylglycerol, n-C18:1) (periplasm) (EC 3.1.1.32), encoded by (peg.1002) or (peg.6280).
- H2O + 1-octadec-11-enoyl-sn-glycerol 3-phosphate <=> H+ + Glycerol-3-phosphate + octadecenoate in the cytosol. Lysophospholipase L1 (2-acylglycerophosphotidate, n-C18:1) (periplasm) (EC 3.1.1.5), encoded by peg.4874.
- Glycerol-3-phosphate + CDP-1,2-ditetradecanoylglycerol <=> CMP + Phosphatidylglycerophosphate ditetradecanoyl in the cytosol. Phosphatidylglycerol synthase (n-C14:0) (EC 2.7.8.5), encoded by peg.2908.
- H2O + Phosphatidylglycerophosphate ditetradecanoyl => Phosphate + H+ + Phosphatidylglycerol ditetradecanoyl in the cytosol. phosphatidylglycerol phosphate phosphatase (n-C14:0) (EC 3.1.3.27), encoded by peg.2251.
- H2O + 1-tetradec-7-enoyl-sn-glycerol 3-phosphate <=> H+ + Glycerol-3-phosphate + tetradecenoate in the cytosol. Lysophospholipase L1 (2-acylglycerophosphotidate, n-C14:1) (periplasm) (EC 3.1.1.5), encoded by peg.4874.
- Glycerol-3-phosphate + Hexadecenoyl-ACP => ACP + 1-hexadec-9-enoyl-sn-glycerol 3-phosphate in the cytosol. glycerol-3-phosphate acyltransferase (C16:1) (EC 2.3.1.15), encoded by peg.2881 and peg.5109.
- Hexadecenoyl-ACP + 1-hexadec-9-enoyl-sn-glycerol 3-phosphate => ACP + 1,2-dihexadec-9-enoyl-sn-glycerol 3-phosphate in the cytosol. 1-hexadec-7-enoyl-sn-glycerol 3-phosphate O-acyltransferase (n-C16:1) (EC 2.3.1.51), encoded by (peg.7605) or (peg.8714).
- ATP + 1,2-Diacyl-sn-glycerol dihexadec-9-enoyl <=> ADP + 1,2-dihexadec-9-enoyl-sn-glycerol 3-phosphate in the cytosol. diacylglycerol kinase (n-C16:1) (EC 2.7.1.107), encoded by peg.65.
- CTP + 1,2-dihexadec-9-enoyl-sn-glycerol 3-phosphate <=> PPi + CDP-1,2-dihexadec-9-enoylglycerol in the cytosol. CDP-diacylglycerol synthetase (n-C16:1) (EC 2.7.7.41), encoded by peg.5465.
- H2O + CDP-1,2-dihexadec-9-enoylglycerol => CMP + 1,2-dihexadec-9-enoyl-sn-glycerol 3-phosphate in the cytosol. CDP-Diacylglycerol pyrophostatase (n-C16:1) (EC 3.6.1.26), encoded by peg.8699.
- H2O + 1,2-dihexadec-9-enoyl-sn-glycerol 3-phosphate <=> H+ + hexadecenoate + 1-hexadec-9-enoyl-sn-glycerol 3-phosphate in the cytosol. Phospholipase A2 (phosphatidate, n-C16:1) (periplasm) (EC 3.1.1.4), encoded by (peg.1002) or (peg.6280).
- ATP + CoA + H+ + hexadecenoate => PPi + AMP + Hexadecenoyl-CoA in the cytosol. fatty-acid--CoA ligase (hexadecenoate), peroxisomal (EC 6.2.1.3), encoded by (peg.2054) or (peg.2058) or (peg.2227) or (peg.2732) or (peg.2737) or (peg.2738) or (peg.2747) or (peg.3345) or (peg.3502) or (peg.3525) or (peg.3610) or (peg.3697) or (peg.4291) or (peg.4296) or (peg.4322) or (peg.469) or (peg.5111) or (peg.553) or (peg.5983 and peg.5984) or (peg.6139) or (peg.6157) or (peg.6169) or (peg.6412) or (peg.7651) or (peg.8058) or (peg.8092) or (peg.8107) or (peg.8143) or (peg.8394) or (peg.924) or (peg.964).
- H2O + phosphatidylethanolamine dihexadec-9enoyl <=> H+ + hexadecenoate + 1-Acyl-sn-glycero-3-phosphoethanolamine hexadec-9-enoyl in the cytosol. Phospholipase A2 (phosphatidylethanolamine, n-C16:1) (periplasm) (EC 3.1.1.4), encoded by (peg.1002) or (peg.6280).
- H2O + Phosphatidylglycerol dihexadec-9-enoyl <=> H+ + hexadecenoate + 1-Acyl-sn-glycero-3-phosphoglycerol hexadec-9-enoyl in the cytosol. Phospholipase A2 (phosphatidylglycerol, n-C16:1) (periplasm) (EC 3.1.1.4), encoded by (peg.1002) or (peg.6280).
- L-Serine + CDP-1,2-dihexadec-9-enoylglycerol => CMP + H+ + phosphatidylserine dihexadec-9-enoyl in the cytosol. Phosphatidylserine syntase (n-C16:1) (EC 2.7.8.8), encoded by peg.54.
- 2 H+ + phosphatidylserine dihexadec-9-enoyl <=> CO2 + phosphatidylethanolamine dihexadec-9enoyl in the cytosol. Phosphatidylserine decarboxylase (n-C16:1) (EC 4.1.1.65), encoded by (peg.4520) or (peg.55).
- Glycerol-3-phosphate + CDP-1,2-ditetradec-7-enoylglycerol <=> CMP + Phosphatidylglycerophosphate ditetradec-7-enoyl in the cytosol. Phosphatidylglycerol synthase (n-C14:1) (EC 2.7.8.5), encoded by peg.2908.
- H2O + Phosphatidylglycerophosphate ditetradec-7-enoyl => Phosphate + H+ + Phosphatidylglycerol ditetradec-7-enoyl in the cytosol. phosphatidylglycerol phosphate phosphatase (n-C14:1) (EC 3.1.3.27), encoded by peg.2251.
- H2O + Phosphatidylglycerol ditetradec-7-enoyl <=> H+ + tetradecenoate + 2-Acyl-sn-glycero-3-phosphoglycerol tetradec-7-enoyl in the cytosol. Phospholipase A1 (phosphatidylglycerol, n-C14:1) (periplasm) (EC 3.1.1.32), encoded by (peg.1002) or (peg.6280).
- H2O + phosphatidylethanolamine ditetradec-7-enoyl <=> H+ + tetradecenoate + 1-Acyl-sn-glycero-3-phosphoethanolamine tetradec-7-enoyl in the cytosol. Phospholipase A2 (phosphatidylethanolamine, n-C14:1) (periplasm) (EC 3.1.1.4), encoded by (peg.1002) or (peg.6280).
- H2O + Phosphatidylglycerol ditetradec-7-enoyl <=> H+ + tetradecenoate + 1-Acyl-sn-glycero-3-phosphoglycerol tetradec-7-enoyl in the cytosol. Phospholipase A2 (phosphatidylglycerol, n-C14:1) (periplasm) (EC 3.1.1.4), encoded by (peg.1002) or (peg.6280).
- Glycerol-3-phosphate + Octadecenoyl-ACP => ACP + 1-octadec-11-enoyl-sn-glycerol 3-phosphate in the cytosol. glycerol-3-phosphate acyltransferase (C18:1) (EC 2.3.1.15), encoded by peg.2881 and peg.5109.
- Octadecenoyl-ACP + 1-octadec-11-enoyl-sn-glycerol 3-phosphate => ACP + 1,2-dioctadec-11-enoyl-sn-glycerol 3-phosphate in the cytosol. 1-octadec-7-enoyl-sn-glycerol 3-phosphate O-acyltransferase (n-C18:1) (EC 2.3.1.51), encoded by (peg.7605) or (peg.8714).
- CTP + 1,2-dioctadec-11-enoyl-sn-glycerol 3-phosphate <=> PPi + CDP-1,2-dioctadec-11-enoylglycerol in the cytosol. CDP-diacylglycerol synthetase (n-C18:1) (EC 2.7.7.41), encoded by peg.5465.